# Cardiolipin Biosynthesis CL(20:2(11Z,14Z)/16:0/20:5(5Z,8Z,11Z,14Z,17Z)/16:0) (SMP0661284)

Organism: Rattus norvegicus
Category: Metabolite Pathway / Metabolic
Propagated by homology from SMP0220751

## Summary
Cardiolipin (CL) is an important component of the inner mitochondrial membrane where it constitutes about 20% of the total lipid composition. It is essential for the optimal function of numerous enzymes that are involved in mitochondrial energy metabolism (Wikipedia). Cardiolipin biosynthesis occurs mainly in the mitochondria, but there also exists an alternative synthesis route for CDP-diacylglycerol that takes place in the endoplasmic reticulum. This second route may supplement this pathway. All membrane-localized enzymes are coloured dark green in the image. First, dihydroxyacetone phosphate (or glycerone phosphate) from glycolysis is used by the cytosolic enzyme glycerol-3-phosphate dehydrogenase [NAD(+)] to synthesize sn-glycerol 3-phosphate. Second, the mitochondrial outer membrane enzyme glycerol-3-phosphate acyltransferase esterifies an acyl-group to the sn-1 position of sn-glycerol 3-phosphate to form 1-acyl-sn-glycerol 3-phosphate (lysophosphatidic acid or LPA). Third, the enzyme 1-acyl-sn-glycerol-3-phosphate acyltransferase converts LPA into phosphatidic acid (PA or 1,2-diacyl-sn-glycerol 3-phosphate) by esterifying an acyl-group to the sn-2 position of the glycerol backbone. PA is then transferred to the inner mitochondrial membrane to continue cardiolipin synthesis. Fourth, magnesium-dependent phosphatidate cytidylyltransferase catalyzes the conversion of PA into CDP-diacylglycerol. Fifth, CDP-diacylglycerol--glycerol-3-phosphate 3-phosphatidyltransferase synthesizes phosphatidylglycerophosphate (PGP). Sixth, phosphatidylglycerophosphatase and protein-tyrosine phosphatase dephosphorylates PGP to form phosphatidylglycerol (PG). Last, cardiolipin synthase catalyzes the synthesis of cardiolipin by transferring a phosphatidyl group from a second CDP-diacylglycerol to PG. It requires a divalent metal cation cofactor.

## References
PMID 15057822, PMID 22673903, PMID 15489334, PMID 15632090